One subsystem of filtered-Reactions.tbl (DriesClose/Validation-PaRMMoSaHN), a genome-scale metabolic model of an organism or community that the file does not name: 4 reactions and 3 genes.

reaction | equation | compartment | EC | gene rule | PMID
L-methionine methanethiol-lyase (deaminating;2-oxobutanoate-forming) | H2O + L-Methionine => NH3 + MTTL + 2-Oxobutyrate | cytosol | 4.4.1.11 | KDHFCO_00490 or KDHFCO_09215 or KDHFCO_11355 | -
Selenomethionine methanethiol-lyase (deaminating) | H2O + Selenomethionine <=> NH3 + 2-Oxobutyrate + Methaneselenol | cytosol | 4.4.1.1, 4.2.1.15 | KDHFCO_00490 or KDHFCO_09215 or KDHFCO_11355 | -
L-methionine methanethiol-lyase | L-Methionine <=> MTTL + 2-Aminobut-2-enoate | cytosol | 4.4.1.11 | KDHFCO_00490 or KDHFCO_09215 or KDHFCO_11355 | -
2-Aminobut-2-enoate aminohydrolase (spontaneous) | H2O + 2-Aminobut-2-enoate => NH3 + 2-Oxobutyrate | cytosol | 4.4.1.1, 4.2.1.15 | KDHFCO_00490 or KDHFCO_09215 or KDHFCO_11355 | -

Subsystem: seleno-amino acid detoxification and volatilization I